Cardiolipin Biosynthesis CL(14:0/21:0/21:0/i-22:0) (SMP0202439, PW204132)

Organism: Homo sapiens
Category: Metabolic

Description:
Cardiolipin (CL) is an important component of the inner mitochondrial membrane where it constitutes about 20% of the total lipid composition. It is essential for the optimal function of numerous enzymes that are involved in mitochondrial energy metabolism (Wikipedia). Cardiolipin biosynthesis occurs mainly in the mitochondria, but there also exists an alternative synthesis route for CDP-diacylglycerol that takes place in the endoplasmic reticulum. This second route may supplement this pathway. All membrane-localized enzymes are coloured dark green in the image. First, dihydroxyacetone phosphate (or glycerone phosphate) from glycolysis is used by the cytosolic enzyme glycerol-3-phosphate dehydrogenase [NAD(+)] to synthesize sn-glycerol 3-phosphate. Second, the mitochondrial outer membrane enzyme glycerol-3-phosphate acyltransferase esterifies an acyl-group to the sn-1 position of sn-glycerol 3-phosphate to form 1-acyl-sn-glycerol 3-phosphate (lysophosphatidic acid or LPA). Third, the enzyme 1-acyl-sn-glycerol-3-phosphate acyltransferase converts LPA into phosphatidic acid (PA or 1,2-diacyl-sn-glycerol 3-phosphate) by esterifying an acyl-group to the sn-2 position of the glycerol backbone. PA is then transferred to the inner mitochondrial membrane to continue cardiolipin synthesis. Fourth, magnesium-dependent phosphatidate cytidylyltransferase catalyzes the conversion of PA into CDP-diacylglycerol. Fifth, CDP-diacylglycerol--glycerol-3-phosphate 3-phosphatidyltransferase synthesizes phosphatidylglycerophosphate (PGP). Sixth, phosphatidylglycerophosphatase and protein-tyrosine phosphatase dephosphorylates PGP to form phosphatidylglycerol (PG). Last, cardiolipin synthase catalyzes the synthesis of cardiolipin by transferring a phosphatidyl group from a second CDP-diacylglycerol to PG. It requires a divalent metal cation cofactor.

References:
PMID 16678169, PMID 21173190, PMID 22409430, PMID 18238778, PMID 16460752, PMID 24549054, PMID 7772607, PMID 14702039, PMID 17974005